Terpenoid backbone biosynthesis in Escherichia coli 2780750
Subsystem of AGORA2 Escherichia coli 2780750, a genome-scale metabolic model of Escherichia coli 2780750, version 2.01. It holds 20 reactions and 17 genes.

1. 1-deoxy-D-xylulose 5-phosphate synthase, EC 4.1.3.37
   Glyceraldehyde 3-phosphate + H+ + Pyruvate => CO2 + 1-deoxy-D-xylulose 5-phosphate  (cytosol)
   Genes: 1116015.3.568.peg
   MetaNetX MNXR55306

2. 1-deoxy-D-xylulose reductoisomerase, reversible, EC 1.1.1.267
   1-deoxy-D-xylulose 5-phosphate + H+ + NADPH <=> 2-C-methyl-D-erythritol 4-phosphate + NADP+  (cytosol)
   Genes: EC2780750_RS01400 or WP_001724420.1
   MetaNetX MNXR1818

3. 2-C-methyl-D-erythritol 4-phosphate cytidylyltransferase, EC 2.7.7.60
   2-C-methyl-D-erythritol 4-phosphate + CTP + H+ => 4-(cytidine 5-diphospho)-2-C-methyl-D-erythritol + Diphosphate  (cytosol)
   Genes: WP_000246138.1 or EC2780750_RS14820
   MetaNetX MNXR69431

4. 4-(cytidine 5-diphospho)-2-C-methyl-D-erythritol kinase, EC 2.7.1.148
   4-(cytidine 5-diphospho)-2-C-methyl-D-erythritol + ATP => 2-phospho-4-(cytidine 5-diphospho)-2-C-methyl-D-erythritol + ADP + H+  (cytosol)
   Genes: EC2780750_RS07920
   MetaNetX MNXR1102

5. 2-C-methyl-D-erythritol 2,4-cyclodiphosphate synthase, EC 4.6.1.12
   2-phospho-4-(cytidine 5-diphospho)-2-C-methyl-D-erythritol => 2-C-methyl-D-erythritol 2,4-cyclodiphosphate + CMP  (cytosol)
   Genes: EC2780750_RS14815 or WP_001402449.1
   MetaNetX MNXR3474

6. 2C-methyl-D-erythritol 2,4 cyclodiphosphate dehydratase, EC 1.17.7.1
   2-C-methyl-D-erythritol 2,4-cyclodiphosphate + NADH => 1-hydroxy-2-methyl-2-(E)-butenyl 4-diphosphate + H2O + NAD+  (cytosol)
   Genes: EC2780750_RS13780
   MetaNetX MNXR55700

7. 1-hydroxy-2-methyl-2-(E)-butenyl 4-diphosphate reductase (dmpp), EC 1.17.1.2
   1-hydroxy-2-methyl-2-(E)-butenyl 4-diphosphate + H+ + NADH => Dimethylallyl diphosphate + H2O + NAD+  (cytosol)
   Genes: WP_001166395.1 or EC2780750_RS00675
   MetaNetX MNXR68731

8. Dimethylallyl-diphosphate:aspulvinone-E dimethylallyltransferase
   Aspulvinone E + 2 Dimethylallyl diphosphate <=> Aspulvinone H + 2 Diphosphate  (cytosol)
   Genes: EC2780750_RS22220

9. 4-hydroxy-3-methylbut-2-enyl diphosphate reductase (NADP), reversible, EC 1.17.1.2
   1-hydroxy-2-methyl-2-(E)-butenyl 4-diphosphate + H+ + NADPH <=> Dimethylallyl diphosphate + H2O + NADP+  (cytosol)
   Genes: EC2780750_RS00675 or WP_001166395.1
   MetaNetX MNXR71767

10. dimethylallyl-diphosphate:leachianone-G 2-dimethylallyltransferase
   Dimethylallyl diphosphate + Leachianone G <=> Diphosphate + Sophoraflavanone G  (cytosol)
   Genes: EC2780750_RS22965

11. dimethylallyl-diphosphate:naringenin 8-dimethylallyltransferase
   Dimethylallyl diphosphate + Naringenin <=> Flavaprenin + Diphosphate  (cytosol)
   Genes: WP_001725150.1 or EC2780750_RS21545

12. 1-hydroxy-2-methyl-2-(E)-butenyl 4-diphosphate reductase (ipdp), EC 1.17.1.2
   1-hydroxy-2-methyl-2-(E)-butenyl 4-diphosphate + H+ + NADH => H2O + Isopentenyl diphosphate + NAD+  (cytosol)
   Genes: EC2780750_RS00675 or WP_001166395.1
   MetaNetX MNXR55660

13. geranylgeranyltranstransferase, EC 2.5.1.81
   2-trans,6-trans,10-trans-geranylgeranyl diphosphate(3-) + Isopentenyl diphosphate => all-trans-Pentaprenyl diphosphate + Diphosphate  (cytosol)
   Genes: EC2780750_RS17665
   MetaNetX MNXR71442

14. trans-pentaprenyltranstransferase, EC 2.5.1.90
   Isopentenyl diphosphate + all-trans-Pentaprenyl diphosphate => all-trans-Hexaprenyl diphosphate + Diphosphate  (cytosol)
   Genes: EC2780750_RS17665
   MetaNetX MNXR74519

15. trans-hexaprenyltranstransferase, EC 2.5.1.30
   all-trans-Hexaprenyl diphosphate + Isopentenyl diphosphate => all-trans-Heptaprenyl diphosphate + Diphosphate  (cytosol)
   Genes: EC2780750_RS17665
   MetaNetX MNXR69238

16. all-trans-Heptaprenyltransferase, EC 2.5.1.90
   all-trans-Heptaprenyl diphosphate + Isopentenyl diphosphate => all-trans-Octaprenyl diphosphate + Diphosphate  (cytosol)
   Genes: EC2780750_RS17665
   MetaNetX MNXR74518

17. prenyl transferase, EC 2.5.1.30
   Farnesyl diphosphate + 4 Isopentenyl diphosphate => all-trans-Heptaprenyl diphosphate + 4 Diphosphate  (cytosol)

18. isopentenyl-diphosphateNAD(P)+ oxidoreductase, EC 1.17.1.2
   1-hydroxy-2-methyl-2-(E)-butenyl 4-diphosphate + H+ + NADPH => H2O + Isopentenyl diphosphate + NADP+  (cytosol)
   Genes: WP_001166395.1 or EC2780750_RS00675
   MetaNetX MNXR57060

19. S-prenyl-L-cysteine:oxygen oxidoreductase
   H2O + O2 + Prenyl-L-cysteine => L-cysteine + Hydrogen peroxide + Prenal  (cytosol)
   Genes: WP_001402800.1

20. solanesyl-diphosphate:4-hydroxybenzoate nonaprenyltransferase
   4-hydroxybenzoate + all-trans-Nonaprenyl diphosphate; solanesyl diphosphate <=> Nonaprenyl-4-hydroxybenzoate + Diphosphate  (cytosol)
   Genes: EC2780750_RS22220